Path2Models BMID000000142476: Glycolysis / Gluconeogenesis
Organism: Myxococcus stipitatus (strain DSM 14675 / JCM 12634 / Mx s8)
37 reactions and 45 genes.
The model assigns no subsystems; reactions are grouped by the KEGG pathway of their KEGG reaction, so a group may be only a fragment of its pathway. Arrows are two-way because the pipeline did not curate directions.

1. D-fructose-1,6-bisphosphate D-glyceraldehyde-3-phosphate-lyase (glycerone-phosphate-forming) (MNXR2184_i), EC 4.1.2.13
   D-fructofuranose 1,6-bisphosphate(4-) <=> D-glyceraldehyde 3-phosphate + glycerone phosphate  (intracellular)
   Genes: MYSTI_00036
   KEGG R01068, R01070

2. D-glyceraldehyde-3-phosphate:NAD+ oxidoreductase (phosphorylating) (MNXR2549_i), EC 1.2.1.12, 1.2.1.13, 1.2.1.59
   H(+) + NADH(2-) + 3-phosphonato-D-glyceroyl phosphate(4-) <=> D-glyceraldehyde 3-phosphate + NAD(+) + phosphate  (intracellular)
   Genes: MYSTI_03238
   KEGG R01061

3. D-glyceraldehyde-3-phosphate aldose-ketose-isomerase (MNXR5115_i), EC 5.3.1.1
   glycerone phosphate <=> D-glyceraldehyde 3-phosphate  (intracellular)
   Genes: MYSTI_03240
   KEGG R01015

4. D-glyceraldehyde-3-phosphate:NADP+ oxidoreductase (phosphorylating) (MNXR2550_i), EC 1.2.1.13, 1.2.1.59
   H(+) + 3-phosphonato-D-glyceroyl phosphate(4-) + NADPH <=> NADP(+) + D-glyceraldehyde 3-phosphate + phosphate  (intracellular)
   Genes: MYSTI_03238
   KEGG R01063

5. Ethanol:NADP+ oxidoreductase (MNXR649_i), EC 1.1.1.1, 1.1.1.184, 1.1.1.191, 1.1.1.2, 1.1.1.21, 1.1.1.215, 1.1.1.263, 1.1.1.265, 1.1.1.283, 1.1.1.71, 1.1.1.72, 1.1.1.79, 1.1.1.91
   H(+) + NADPH + acetaldehyde <=> ethanol + NADP(+)  (intracellular)
   Genes: MYSTI_00474 or MYSTI_03745
   KEGG R00746

6. ethanol:NAD+ oxidoreductase (MNXR648_i), EC 1.1.1.1, 1.1.1.6, 1.1.1.71, 1.1.1.78
   H(+) + NADH(2-) + acetaldehyde <=> ethanol + NAD(+)  (intracellular)
   Genes: MYSTI_00474 or MYSTI_03745
   KEGG R00754

7. ethanol:cytochrome c oxidoreductase (MNXR59803_i), EC 1.1.2.8
   2 H(+) + 2 ferrocytochrome c + acetaldehyde <=> 2 ferricytochrome c + ethanol  (intracellular)
   Genes: MYSTI_00474 or MYSTI_03745
   KEGG R05198

8. ethanol:cytochrome c oxidoreductase (MNXR61040_i), EC 1.1.2.7
   2 H(+) + 2 a reduced cytochrome cL + acetaldehyde <=> ethanol + 2 Cytochrome cL  (intracellular)
   Genes: MYSTI_00474 or MYSTI_03745
   KEGG R09127

9. enzyme N6-(dihydrolipoyl)lysine:NAD+ oxidoreductase (MNXR60456_i), EC 1.8.1.4
   H(+) + NADH(2-) + Enzyme N6-(lipoyl)lysine <=> dihydrolipoylprotein + NAD(+)  (intracellular)
   Genes: MYSTI_00274 or MYSTI_03731 or MYSTI_06662 or MYSTI_06663 or MYSTI_05019 or MYSTI_05020 or MYSTI_03067 or MYSTI_03068 or MYSTI_03069 or MYSTI_03733 or MYSTI_04328 or MYSTI_04329
   KEGG R07618

10. acetyl-CoA:enzyme N6-(dihydrolipoyl)lysine S-acetyltransferase (MNXR15075_i), EC 2.3.1.12
   dihydrolipoylprotein + acetyl-CoA(4-) <=> CoA + [Dihydrolipoyllysine-residue acetyltransferase] S-acetyldihydrolipoyllysine  (intracellular)
   Genes: MYSTI_03069 or MYSTI_03733 or MYSTI_00274 or MYSTI_03067 or MYSTI_03068 or MYSTI_03731 or MYSTI_04328 or MYSTI_04329
   KEGG R02569

11. R03270 (MNXR59470_i), EC 1.2.4.1
   H(+) + [Dihydrolipoyllysine-residue acetyltransferase] S-acetyldihydrolipoyllysine + Thiamine diphosphate <=> 2-Hydroxyethyl-ThPP + Enzyme N6-(lipoyl)lysine  (intracellular)
   Genes: MYSTI_03067 or MYSTI_03068 or MYSTI_04328 or MYSTI_04329 or MYSTI_00274 or MYSTI_03069 or MYSTI_03731 or MYSTI_03733
   KEGG R03270

12. pyruvate:thiamin diphosphate acetaldehydetransferase (decarboxylating) (MNXR59103_i), EC 1.2.4.1, 2.2.1.6, 4.1.1.1
   H(+) + H(+) + pyruvate + Thiamine diphosphate <=> CO(2) + 2-Hydroxyethyl-ThPP  (intracellular)
   Genes: MYSTI_03067 or MYSTI_03068 or MYSTI_04328 or MYSTI_04329 or MYSTI_03323 or MYSTI_00274 or MYSTI_03069 or MYSTI_03731 or MYSTI_03733
   KEGG R00014

13. GTP:oxaloacetate carboxy-lyase (adding GTP;phosphoenolpyruvate-forming) (MNXR55831_i), EC 4.1.1.32
   H(+) + oxaloacetate + GTP <=> CO(2) + GDP(2-) + phosphoenolpyruvate  (intracellular)
   Genes: MYSTI_01286 or MYSTI_05026
   KEGG R00431

14. ITP:oxaloacetate carboxy-lyase (adding ITP; phosphoenolpyruvate-forming) (MNXR57656_i), EC 4.1.1.32, 4.1.1.49
   H(+) + CO(2) + phosphoenolpyruvate + IDP <=> ITP(3-) + oxaloacetate  (intracellular)
   Genes: MYSTI_01286 or MYSTI_05026
   KEGG R00726

15. ATP:oxaloacetate carboxy-lyase (transphosphorylating;phosphoenolpyruvate-forming) (MNXR4383_i), EC 4.1.1.49
   CO(2) + ADP + phosphoenolpyruvate <=> ATP + oxaloacetate  (intracellular)
   Genes: MYSTI_01286 or MYSTI_05026
   KEGG R00341

16. pyruvate:ferredoxin 2-oxidoreductase (CoA-acetylating) (MNXR56605_i), EC 1.2.7.-, 1.2.7.1
   H(+) + CO(2) + reduced ferredoxin + acetyl-CoA(4-) <=> CoA + oxidized ferredoxin + pyruvate  (intracellular)
   Genes: MYSTI_00274 or MYSTI_03067 or MYSTI_03068 or MYSTI_03069 or MYSTI_03731 or MYSTI_03733 or MYSTI_04328 or MYSTI_04329
   KEGG R01196

17. ATP:pyruvate 2-O-phosphotransferase (MNXR4545_i), EC 2.7.1.40
   pyruvate + ATP <=> H(+) + ADP + phosphoenolpyruvate  (intracellular)
   Genes: MYSTI_04459 or MYSTI_06919 or MYSTI_04430 or MYSTI_04789 or MYSTI_04803
   KEGG R00200

18. 2-phospho-D-glycerate hydro-lyase (phosphoenolpyruvate-forming) (MNXR1898_i), EC 4.2.1.11
   H2O + phosphoenolpyruvate <=> 2-phospho-D-glycerate  (intracellular)
   Genes: MYSTI_04983
   KEGG R00658

19. 2-Phospho-D-glycerate 2,3-phosphomutase (MNXR4195_i), EC 5.4.2.1, 5.4.2.4
   3-phospho-D-glycerate <=> 2-phospho-D-glycerate  (intracellular)
   Genes: MYSTI_01255 or MYSTI_02963 or MYSTI_06110 or MYSTI_06319 or MYSTI_06691
   KEGG R01518

20. (S)-Lactate:NAD+ oxidoreductase (MNXR3215_i), EC 1.1.1.27
   H(+) + NADH(2-) + pyruvate <=> (S)-lactate + NAD(+)  (intracellular)
   Genes: MYSTI_02687
   KEGG R00703

21. ATP:D-fructose-6-phosphate 1-phosphotransferase (MNXR39694_i), EC 2.7.1.11
   H(+) + D-fructofuranose 1,6-bisphosphate(4-) + ADP <=> ATP + beta-D-fructofuranose 6-phosphate(2-)  (intracellular)
   Genes: MYSTI_02761 or MYSTI_03908 or MYSTI_07001 or MYSTI_04940
   KEGG R00756, R04779

22. D-Fructose-1,6-bisphosphate 1-phosphohydrolase (MNXR39683_i), EC 3.1.3.11
   H2O + D-fructofuranose 1,6-bisphosphate(4-) <=> beta-D-fructofuranose 6-phosphate(2-) + phosphate  (intracellular)
   Genes: MYSTI_04940 or MYSTI_02761 or MYSTI_03908 or MYSTI_07001
   KEGG R00762, R04780

23. alpha-D-Glucose 6-phosphate ketol-isomerase (MNXR35757_i), EC 5.3.1.9
   beta-D-fructofuranose 6-phosphate(2-) <=> alpha-D-glucose 6-phosphate(2-)  (intracellular)
   Genes: MYSTI_07499
   KEGG R02740

24. alpha-D-Glucose 1-phosphate 1,6-phosphomutase (MNXR34277_i), EC 5.4.2.10, 5.4.2.2, 5.4.2.5, 5.4.2.6, 5.4.2.8
   alpha-D-glucose 6-phosphate(2-) <=> alpha-D-glucose 1-phosphate(2-)  (intracellular)
   Genes: MYSTI_05377 or MYSTI_07120
   KEGG R00959

25. alpha-D-Glucose 6-phosphate ketol-isomerase (MNXR6501_i), EC 5.1.3.15, 5.3.1.9
   alpha-D-glucose 6-phosphate(2-) <=> beta-D-glucose 6-phosphate(2-)  (intracellular)
   Genes: MYSTI_07499
   KEGG R02739

26. D-glucose-6-phosphate aldose-ketose-isomerase (MNXR31472_i), EC 5.3.1.9
   beta-D-fructofuranose 6-phosphate(2-) <=> beta-D-glucose 6-phosphate(2-)  (intracellular)
   Genes: MYSTI_07499
   KEGG R00771, R03321

27. ATP:beta-D-glucose 6-phosphotransferase (MNXR5673_i), EC 2.7.1.1, 2.7.1.2
   H(+) + beta-D-glucose 6-phosphate(2-) + ADP <=> beta-D-glucose + ATP  (intracellular)
   Genes: MYSTI_01086 or MYSTI_07118
   KEGG R01600

28. Polyphosphate:D-glucose 6-phosphotransferase (MNXR14975_i), EC 2.7.1.63
   beta-D-glucose + an oligophosphate <=> an oligophosphate + beta-D-glucose 6-phosphate(2-)  (intracellular)
   Genes: MYSTI_01086 or MYSTI_07118
   KEGG R02187

29. Polyphosphate:D-glucose 6-phosphotransferase (MNXR14977_i), EC 2.7.1.63
   an oligophosphate + alpha-D-glucose <=> an oligophosphate + alpha-D-glucose 6-phosphate(2-)  (intracellular)
   Genes: MYSTI_01086 or MYSTI_07118
   KEGG R02189

30. ATP:alpha-D-glucose 6-phosphotransferase (MNXR14890_i), EC 2.7.1.1, 2.7.1.2
   H(+) + alpha-D-glucose 6-phosphate(2-) + ADP <=> ATP + alpha-D-glucose  (intracellular)
   Genes: MYSTI_01086 or MYSTI_07118
   KEGG R01786

31. alpha-D-Glucose 6-phosphate phosphohydrolase (MNXR14892_i), EC 3.1.3.9
   H2O + alpha-D-glucose 6-phosphate(2-) <=> phosphate + alpha-D-glucose  (intracellular)
   Genes: MYSTI_01086 or MYSTI_07118
   KEGG R01788

32. ADP:D-glucose 6-phosphotransferase (MNXR18584_i), EC 2.7.1.147
   H(+) + AMP + alpha-D-glucose 6-phosphate(2-) <=> ADP + alpha-D-glucose  (intracellular)
   Genes: MYSTI_01086 or MYSTI_07118
   KEGG R09085

33. ADP:D-glucose 6-phosphotransferase (MNXR18585_i), EC 2.7.1.147
   H(+) + AMP + beta-D-glucose 6-phosphate(2-) <=> beta-D-glucose + ADP  (intracellular)
   Genes: MYSTI_01086 or MYSTI_07118
   KEGG R09086

34. ADP:D-fructose-6-phosphate 1-phosphotransferase (MNXR39702_i), EC 2.7.1.146
   H(+) + AMP + D-fructofuranose 1,6-bisphosphate(4-) <=> ADP + beta-D-fructofuranose 6-phosphate(2-)  (intracellular)
   Genes: MYSTI_02761 or MYSTI_03908 or MYSTI_04940 or MYSTI_07001
   KEGG R05805, R09084

35. ATP:3-phospho-D-glycerate 1-phosphotransferase (MNXR4189_i), EC 2.7.2.3
   3-phosphonato-D-glyceroyl phosphate(4-) + ADP <=> 3-phospho-D-glycerate + ATP  (intracellular)
   Genes: MYSTI_03239
   KEGG R01512

36. Acetate:CoA ligase (AMP-forming) (MNXR453_i), EC 6.2.1.1
   diphosphate(3-) + AMP + acetyl-CoA(4-) <=> CoA + acetate + ATP  (intracellular)
   Genes: MYSTI_00991 or MYSTI_02961 or MYSTI_06468
   KEGG R00235

37. Acetate:CoA ligase (ADP-forming) (MNXR9724_i), EC 6.2.1.13
   CoA + acetate + ATP <=> acetyl-CoA(4-) + ADP + phosphate  (intracellular)
   Genes: MYSTI_00991 or MYSTI_02961 or MYSTI_06468
   KEGG R00229